Sesquiterpenoid and triterpenoid biosynthesis in Methylacidiphilum infernorum (isolate V4)
Subsystem of Path2Models BMID000000142022, a genome-scale metabolic model of Methylacidiphilum infernorum (isolate V4). It holds 4 reactions and 3 genes.
The model assigns no subsystems; reactions are grouped by the KEGG pathway of their KEGG reaction, so a group may be only a fragment of its pathway. Arrows are two-way because the pipeline did not curate directions.

- 2 Farnesyl diphosphate <=> diphosphate(3-) + presqualene diphosphate in the intracellular. farnesyl-diphosphate:farnesyl-diphosphate farnesyltransferase (EC 2.5.1.-, 2.5.1.103, 2.5.1.21, 2.5.1.96), encoded by MetaCyc_GJEI_452_MONOMER. KEGG R00702.
- H(+) + presqualene diphosphate + NADPH <=> diphosphate(3-) + squalene + NADP(+) in the intracellular. presqualene-diphosphate diphosphate-lyase (reducing, squalene-forming) (EC 1.3.1.-, 1.3.1.96, 2.5.1.21), encoded by MetaCyc_GJEI_452_MONOMER. KEGG R02872.
- squalene <=> hop-22(29)-ene in the intracellular. squalene mutase (cyclizing) (EC 5.4.99.17), encoded by Minf_0399 or MetaCyc_GJEI_406_MONOMER. KEGG R07322.
- H2O + squalene <=> hopan-22-ol in the intracellular. squalene mutase (cyclizing) (EC 4.2.1.129, 5.4.99.17), encoded by Minf_0399. KEGG R07323.